One subsystem of iECIAI39_1322 (pascalaldo/bigg_models_data), a genome-scale metabolic model of an organism or community that the file does not name: 329 reactions and 232 genes (part 2 of 2).
The model file names no subsystems; reactions are grouped by the subsystem or pathway that their identifiers have in BiGG, VMH, KEGG or MetaCyc, so a group may be only a fragment of its pathway.

- ATP [cytosol] + H2O [cytosol] + L-Leucine [periplasm] → ADP [cytosol] + H+ [cytosol] + L-Leucine [cytosol] + Phosphate [cytosol]. L-leucine transport via ABC system (periplasm), encoded by (ECIAI39_3935 and ECIAI39_3936 and ECIAI39_3938 and ECIAI39_3941 and ECIAI39_3937) or (ECIAI39_3935 and ECIAI39_3936 and ECIAI39_3938 and ECIAI39_3939 and ECIAI39_3937).
- H+ [periplasm] + L-Leucine [periplasm] ⇌ H+ [cytosol] + L-Leucine [cytosol]. L-leucine reversible transport via proton symport (periplasm), encoded by ECIAI39_0281.
- H+ [periplasm] + Lipoate [periplasm] → H+ [cytosol] + Lipoate [cytosol]. Lipoate transport via proton symport (periplasm), no gene assigned.
- H+ [periplasm] + L-Lyxose [periplasm] → H+ [cytosol] + L-Lyxose [cytosol]. L-Lyxose transport via proton symport (periplasm), encoded by ECIAI39_3088.
- 2 H+ [periplasm] + D-Malate [periplasm] → 2 H+ [cytosol] + D-Malate [cytosol]. D-Malate transport via proton symport (2 H) (periplasm), encoded by ECIAI39_4031.
- ATP [cytosol] + H2O [cytosol] + Maltohexaose [periplasm] → ADP [cytosol] + H+ [cytosol] + Maltohexaose [cytosol] + Phosphate [cytosol]. maltohexaose transport via ABC system (periplasm), encoded by ECIAI39_4455 and ECIAI39_4454 and ECIAI39_4453 and ECIAI39_4456.
- ATP [cytosol] + H2O [cytosol] + Maltopentaose [periplasm] → ADP [cytosol] + H+ [cytosol] + Maltopentaose [cytosol] + Phosphate [cytosol]. maltopentaose transport via ABC system (periplasm), encoded by ECIAI39_4455 and ECIAI39_4454 and ECIAI39_4453 and ECIAI39_4456.
- ATP [cytosol] + H2O [cytosol] + Maltotriose [periplasm] → ADP [cytosol] + H+ [cytosol] + Maltotriose [cytosol] + Phosphate [cytosol]. Maltotriose transport via ABC system (periplasm) (EC 3.6.3), encoded by ECIAI39_4455 and ECIAI39_4454 and ECIAI39_4453 and ECIAI39_4456.
- ATP [cytosol] + H2O [cytosol] + Maltotetraose [periplasm] → ADP [cytosol] + H+ [cytosol] + Maltotetraose [cytosol] + Phosphate [cytosol]. maltotetraose transport via ABC system (periplasm) (EC 3.6.3), encoded by ECIAI39_4455 and ECIAI39_4454 and ECIAI39_4453 and ECIAI39_4456.
- ATP [cytosol] + H2O [cytosol] + Maltose [periplasm] → ADP [cytosol] + H+ [cytosol] + Maltose [cytosol] + Phosphate [cytosol]. maltose transport via ABC system (periplasm) (EC 3.6.3.19), encoded by ECIAI39_4455 and ECIAI39_4454 and ECIAI39_4453 and ECIAI39_4456.
- Maltose [periplasm] + Phosphoenolpyruvate [cytosol] → Maltose 6'-phosphate [cytosol] + Pyruvate [cytosol]. maltose transport via PEP:Pyr PTS (periplasm), encoded by ECIAI39_2563 and ECIAI39_1436 and ECIAI39_2561 and ECIAI39_2562.
- D-Mannose 6-phosphate [periplasm] + 2 Phosphate [cytosol] → D-Mannose 6-phosphate [cytosol] + 2 Phosphate [periplasm]. Mannose-6-phosphate transport via phosphate antiport (periplasm), encoded by ECIAI39_4266.
- D-Mannose [periplasm] + Phosphoenolpyruvate [cytosol] → D-Mannose 6-phosphate [cytosol] + Pyruvate [cytosol]. D-mannose transport via PEP:Pyr PTS (periplasm), encoded by ECIAI39_1235 and ECIAI39_1234 and ECIAI39_1233 and ECIAI39_2561 and ECIAI39_2562.
- Methanol [periplasm] ⇌ Methanol [cytosol]. Methanol reversible transport via diffusion (periplasm), spontaneous (no gene).
- ATP [cytosol] + H2O [cytosol] + D-Methionine [periplasm] → ADP [cytosol] + H+ [cytosol] + D-Methionine [cytosol] + Phosphate [cytosol]. D-methionine transport via ABC system (periplasm), encoded by ECIAI39_0445 and ECIAI39_0444 and ECIAI39_0446.
- ATP [cytosol] + H2O [cytosol] + L-Methionine Sulfoxide [periplasm] → ADP [cytosol] + H+ [cytosol] + L-Methionine Sulfoxide [cytosol] + Phosphate [cytosol]. L-methionine S-oxide transport via ABC system (periplasm), no gene assigned.
- ATP [cytosol] + H2O [cytosol] + L-methionine-R-sulfoxide [periplasm] → ADP [cytosol] + H+ [cytosol] + L-methionine-R-sulfoxide [cytosol] + Phosphate [cytosol]. L-methionine R-oxide transport via ABC system (periplasm), no gene assigned.
- ATP [cytosol] + H2O [cytosol] + L-Methionine [periplasm] → ADP [cytosol] + H+ [cytosol] + L-Methionine [cytosol] + Phosphate [cytosol]. L-methionine transport via ABC system (periplasm), encoded by ECIAI39_0445 and ECIAI39_0444 and ECIAI39_0446.
- D-Mannitol [periplasm] + Phosphoenolpyruvate [cytosol] → D-Mannitol 1-phosphate [cytosol] + Pyruvate [cytosol]. mannitol transport via PEP:Pyr PTS (periplasm), encoded by ECIAI39_4114 and ECIAI39_2561 and ECIAI39_2562.
- H+ [periplasm] + Mn2+ [periplasm] → H+ [cytosol] + Mn2+ [cytosol]. manganese (Mn+2) transport in via proton symport (periplasm), encoded by ECIAI39_2538.
- ATP [cytosol] + H2O [cytosol] + methanesulfonate [periplasm] → ADP [cytosol] + H+ [cytosol] + methanesulfonate [cytosol] + Phosphate [cytosol]. methanesulfonate transport via ABC system (periplasm), encoded by ECIAI39_2211 and ECIAI39_2214 and ECIAI39_2213.
- Nicotinate [periplasm] → Nicotinate [cytosol]. Nicotinic acid uptake (periplasm), no gene assigned.
- NMN [periplasm] → NMN [cytosol]. NMN permease (periplasm), encoded by ECIAI39_0719.
- H2O [cytosol] + NMN [periplasm] → H+ [cytosol] + Nicotinamide [cytosol] + alpha-D-Ribose 5-phosphate [cytosol]. NMN transport via NMN glycohydrolase (periplasm) (EC 3.2.2.14), no gene assigned.
- 2 H+ [periplasm] + Orotate [periplasm] → 2 H+ [cytosol] + Orotate [cytosol]. Orotate transport via proton symport (2 H) (periplasm), encoded by ECIAI39_4031.
- ATP [cytosol] + H2O [cytosol] + 1,2-didodecanoyl-sn-glycerol 3-phosphate [cytosol] → ADP [cytosol] + H+ [cytosol] + 1,2-didodecanoyl-sn-glycerol 3-phosphate [periplasm] + Phosphate [cytosol]. phosphatidate transport via ABC system (n-C12:0, periplasm), encoded by ECIAI39_2233.
- ATP [cytosol] + H2O [cytosol] + 1,2-ditetradecanoyl-sn-glycerol 3-phosphate [cytosol] → ADP [cytosol] + H+ [cytosol] + 1,2-ditetradecanoyl-sn-glycerol 3-phosphate [periplasm] + Phosphate [cytosol]. phosphatidate transport via ABC system (n-C14:0, periplasm), encoded by ECIAI39_2233.
- ATP [cytosol] + H2O [cytosol] + 1,2-ditetradec-7-enoyl-sn-glycerol 3-phosphate [cytosol] → ADP [cytosol] + H+ [cytosol] + 1,2-ditetradec-7-enoyl-sn-glycerol 3-phosphate [periplasm] + Phosphate [cytosol]. phosphatidate transport via ABC system (n-C14:1, periplasm), encoded by ECIAI39_2233.
- ATP [cytosol] + H2O [cytosol] + 1,2-dihexadecanoyl-sn-glycerol 3-phosphate [cytosol] → ADP [cytosol] + H+ [cytosol] + 1,2-dihexadecanoyl-sn-glycerol 3-phosphate [periplasm] + Phosphate [cytosol]. phosphatidate transport via ABC system (n-C16:0, periplasm), encoded by ECIAI39_2233.
- ATP [cytosol] + H2O [cytosol] + 1,2-dihexadec-9-enoyl-sn-glycerol 3-phosphate [cytosol] → ADP [cytosol] + H+ [cytosol] + 1,2-dihexadec-9-enoyl-sn-glycerol 3-phosphate [periplasm] + Phosphate [cytosol]. phosphatidate transport via ABC system (n-C16:1, periplasm), encoded by ECIAI39_2233.
- ATP [cytosol] + H2O [cytosol] + 1,2-dioctadecanoyl-sn-glycerol 3-phosphate [cytosol] → ADP [cytosol] + H+ [cytosol] + 1,2-dioctadecanoyl-sn-glycerol 3-phosphate [periplasm] + Phosphate [cytosol]. phosphatidate transport via ABC system (n-C18:0, periplasm), encoded by ECIAI39_2233.
- ATP [cytosol] + H2O [cytosol] + 1,2-dioctadec-11-enoyl-sn-glycerol 3-phosphate [cytosol] → ADP [cytosol] + H+ [cytosol] + 1,2-dioctadec-11-enoyl-sn-glycerol 3-phosphate [periplasm] + Phosphate [cytosol]. phosphatidate transport via ABC system (n-C18:1, periplasm), encoded by ECIAI39_2233.
- H+ [periplasm] + Phenylacetaldehyde [periplasm] ⇌ H+ [cytosol] + Phenylacetaldehyde [cytosol]. phenylacetaldehyde reversible transport via proton symport (periplasm), no gene assigned.
- ATP [cytosol] + H2O [cytosol] + phosphatidylethanolamine (didodecanoyl, n-C12:0) [cytosol] → ADP [cytosol] + H+ [cytosol] + phosphatidylethanolamine (didodecanoyl, n-C12:0) [periplasm] + Phosphate [cytosol]. phosphatidylethanolamine transport via ABC system (n-C12:0, periplasm), encoded by ECIAI39_2233.
- ATP [cytosol] + H2O [cytosol] + phosphatidylethanolamine (ditetradecanoyl, n-C14:0) [cytosol] → ADP [cytosol] + H+ [cytosol] + phosphatidylethanolamine (ditetradecanoyl, n-C14:0) [periplasm] + Phosphate [cytosol]. phosphatidylethanolamine transport via ABC system (n-C14:0, periplasm), encoded by ECIAI39_2233.
- ATP [cytosol] + H2O [cytosol] + phosphatidylethanolamine (ditetradec-7-enoyl, n-C14:1) [cytosol] → ADP [cytosol] + H+ [cytosol] + phosphatidylethanolamine (ditetradec-7-enoyl, n-C14:1) [periplasm] + Phosphate [cytosol]. phosphatidylethanolamine transport via ABC system (n-C14:1, periplasm), encoded by ECIAI39_2233.
- ATP [cytosol] + H2O [cytosol] + phosphatidylethanolamine (dihexadecanoyl, n-C16:0) [cytosol] → ADP [cytosol] + H+ [cytosol] + phosphatidylethanolamine (dihexadecanoyl, n-C16:0) [periplasm] + Phosphate [cytosol]. phosphatidylethanolamine transport via ABC system (n-C16:0, periplasm), encoded by ECIAI39_2233.
- ATP [cytosol] + H2O [cytosol] + phosphatidylethanolamine (dihexadec-9enoyl, n-C16:1) [cytosol] → ADP [cytosol] + H+ [cytosol] + phosphatidylethanolamine (dihexadec-9enoyl, n-C16:1) [periplasm] + Phosphate [cytosol]. phosphatidylethanolamine transport via ABC system (n-C16:1, periplasm), encoded by ECIAI39_2233.
- ATP [cytosol] + H2O [cytosol] + phosphatidylethanolamine (dioctadecanoyl, n-C18:0) [cytosol] → ADP [cytosol] + H+ [cytosol] + phosphatidylethanolamine (dioctadecanoyl, n-C18:0) [periplasm] + Phosphate [cytosol]. phosphatidylethanolamine transport via ABC system (n-C18:0, periplasm), encoded by ECIAI39_2233.
- ATP [cytosol] + H2O [cytosol] + phosphatidylethanolamine (dioctadec-11-enoyl, n-C18:1) [cytosol] → ADP [cytosol] + H+ [cytosol] + phosphatidylethanolamine (dioctadec-11-enoyl, n-C18:1) [periplasm] + Phosphate [cytosol]. phosphatidylethanolamine transport via ABC system (n-C18:1, periplasm), encoded by ECIAI39_2233.
- ATP [cytosol] + H2O [cytosol] + Phosphatidylglycerol (didodecanoyl, n-C12:0) [cytosol] → ADP [cytosol] + H+ [cytosol] + Phosphatidylglycerol (didodecanoyl, n-C12:0) [periplasm] + Phosphate [cytosol]. phosphatidylglycerol transport via ABC system (n-C12:0, periplasm), encoded by ECIAI39_2233.
- ATP [cytosol] + H2O [cytosol] + Phosphatidylglycerol (ditetradecanoyl, n-C14:0) [cytosol] → ADP [cytosol] + H+ [cytosol] + Phosphatidylglycerol (ditetradecanoyl, n-C14:0) [periplasm] + Phosphate [cytosol]. phosphatidylglycerol transport via ABC system (n-C14:0, periplasm), encoded by ECIAI39_2233.
- ATP [cytosol] + H2O [cytosol] + Phosphatidylglycerol (ditetradec-7-enoyl, n-C14:1) [cytosol] → ADP [cytosol] + H+ [cytosol] + Phosphatidylglycerol (ditetradec-7-enoyl, n-C14:1) [periplasm] + Phosphate [cytosol]. phosphatidylglycerol transport via ABC system (n-C14:1, periplasm), encoded by ECIAI39_2233.
- ATP [cytosol] + H2O [cytosol] + Phosphatidylglycerol (dihexadecanoyl, n-C16:0) [cytosol] → ADP [cytosol] + H+ [cytosol] + Phosphatidylglycerol (dihexadecanoyl, n-C16:0) [periplasm] + Phosphate [cytosol]. phosphatidylglycerol transport via ABC system (n-C16:0, periplasm), encoded by ECIAI39_2233.
- ATP [cytosol] + H2O [cytosol] + Phosphatidylglycerol (dihexadec-9-enoyl, n-C16:1) [cytosol] → ADP [cytosol] + H+ [cytosol] + Phosphatidylglycerol (dihexadec-9-enoyl, n-C16:1) [periplasm] + Phosphate [cytosol]. phosphatidylglycerol transport via ABC system (n-C16:1, periplasm), encoded by ECIAI39_2233.
- ATP [cytosol] + H2O [cytosol] + Phosphatidylglycerol (dioctadecanoyl, n-C18:0) [cytosol] → ADP [cytosol] + H+ [cytosol] + Phosphatidylglycerol (dioctadecanoyl, n-C18:0) [periplasm] + Phosphate [cytosol]. phosphatidylglycerol transport via ABC system (n-C18:0, periplasm), encoded by ECIAI39_2233.
- ATP [cytosol] + H2O [cytosol] + Phosphatidylglycerol (dioctadec-11-enoyl, n-C18:1) [cytosol] → ADP [cytosol] + H+ [cytosol] + Phosphatidylglycerol (dioctadec-11-enoyl, n-C18:1) [periplasm] + Phosphate [cytosol]. phosphatidylglycerol transport via ABC system (n-C18:1, periplasm), encoded by ECIAI39_2233.
- ATP [cytosol] + H2O [cytosol] + Phosphatidylglycerophosphate (didodecanoyl, n-C12:0) [cytosol] → ADP [cytosol] + H+ [cytosol] + Phosphatidylglycerophosphate (didodecanoyl, n-C12:0) [periplasm] + Phosphate [cytosol]. phosphatidylglycerophosphate transport via ABC system (n-C12:0, periplasm), encoded by ECIAI39_2233.
- ATP [cytosol] + H2O [cytosol] + Phosphatidylglycerophosphate (ditetradecanoyl, n-C14:0) [cytosol] → ADP [cytosol] + H+ [cytosol] + Phosphatidylglycerophosphate (ditetradecanoyl, n-C14:0) [periplasm] + Phosphate [cytosol]. phosphatidylglycerophosphate transport via ABC system (n-C14:0, periplasm), encoded by ECIAI39_2233.
- ATP [cytosol] + H2O [cytosol] + Phosphatidylglycerophosphate (ditetradec-7-enoyl, n-C14:1) [cytosol] → ADP [cytosol] + H+ [cytosol] + Phosphatidylglycerophosphate (ditetradec-7-enoyl, n-C14:1) [periplasm] + Phosphate [cytosol]. phosphatidylglycerophosphate transport via ABC system (n-C14:1, periplasm), encoded by ECIAI39_2233.
- ATP [cytosol] + H2O [cytosol] + Phosphatidylglycerophosphate (dihexadecanoyl, n-C16:0) [cytosol] → ADP [cytosol] + H+ [cytosol] + Phosphatidylglycerophosphate (dihexadecanoyl, n-C16:0) [periplasm] + Phosphate [cytosol]. phosphatidylglycerophosphate transport via ABC system (n-C16:0, periplasm), encoded by ECIAI39_2233.
- ATP [cytosol] + H2O [cytosol] + Phosphatidylglycerophosphate (dihexadec-9-enoyl, n-C16:1) [cytosol] → ADP [cytosol] + H+ [cytosol] + Phosphatidylglycerophosphate (dihexadec-9-enoyl, n-C16:1) [periplasm] + Phosphate [cytosol]. phosphatidylglycerophosphate transport via ABC system (n-C16:1, periplasm), encoded by ECIAI39_2233.
- ATP [cytosol] + H2O [cytosol] + Phosphatidylglycerophosphate (dioctadecanoyl, n-C18:0) [cytosol] → ADP [cytosol] + H+ [cytosol] + Phosphatidylglycerophosphate (dioctadecanoyl, n-C18:0) [periplasm] + Phosphate [cytosol]. phosphatidylglycerophosphate transport via ABC system (n-C18:0, periplasm), encoded by ECIAI39_2233.
- ATP [cytosol] + H2O [cytosol] + Phosphatidylglycerophosphate (dioctadec-11-enoyl, n-C18:1) [cytosol] → ADP [cytosol] + H+ [cytosol] + Phosphatidylglycerophosphate (dioctadec-11-enoyl, n-C18:1) [periplasm] + Phosphate [cytosol]. phosphatidylglycerophosphate transport via ABC system (n-C18:1, periplasm), encoded by ECIAI39_2233.
- ATP [cytosol] + H2O [cytosol] + Protoheme [cytosol] → ADP [cytosol] + H+ [cytosol] + Protoheme [periplasm] + Phosphate [cytosol]. protoheme transport via ABC system (periplasm) (EC 3.6.3.41), encoded by ECIAI39_2339 and ECIAI39_2338 and ECIAI39_2337 and ECIAI39_2336 and ECIAI39_2335.
- H+ [periplasm] + L-Phenylalanine [periplasm] ⇌ H+ [cytosol] + L-Phenylalanine [cytosol]. L-phenylalanine reversible transport via proton symport (periplasm), encoded by ECIAI39_1735 or ECIAI39_0112 or ECIAI39_0551.
- Sodium [periplasm] + (R)-Pantothenate [periplasm] → Sodium [cytosol] + (R)-Pantothenate [cytosol]. Pantothenate sodium symporter (periplasm), encoded by ECIAI39_3758.
- Propanal [cytosol] ⇌ Propanal [periplasm]. propanal transport via channel (periplasm), no gene assigned.
- Sodium [periplasm] + Propionate (n-C3:0) [periplasm] → Sodium [cytosol] + Propionate (n-C3:0) [cytosol]. Na+/Propionate symporter (periplasm), encoded by ECIAI39_2140.
- H+ [periplasm] + Phenylpropanoate [periplasm] ⇌ H+ [cytosol] + Phenylpropanoate [cytosol]. 3-phenylpropionate transport via proton symport, reversible (periplasm), encoded by ECIAI39_2737.
- ATP [cytosol] + H2O [cytosol] + L-Prolinylglycine [periplasm] → ADP [cytosol] + H+ [cytosol] + Phosphate [cytosol] + L-Prolinylglycine [cytosol]. L-Prolinylglycine (Pro-Gly) transport via ABC system (periplasm), encoded by ECIAI39_4053 and ECIAI39_4052 and ECIAI39_4051 and ECIAI39_4050 and ECIAI39_4049.
- ATP [cytosol] + H2O [cytosol] + L-Proline [periplasm] → ADP [cytosol] + H+ [cytosol] + Phosphate [cytosol] + L-Proline [cytosol]. L-proline transport via ABC system (periplasm), encoded by ECIAI39_2867 and ECIAI39_2868 and ECIAI39_2869.
- H+ [periplasm] + L-Proline [periplasm] ⇌ H+ [cytosol] + L-Proline [cytosol]. L-proline reversible transport via proton symport (periplasm), encoded by ECIAI39_4534.
- Sodium [periplasm] + L-Proline [periplasm] → Sodium [cytosol] + L-Proline [cytosol]. Na+/Proline-L symporter (periplasm), encoded by ECIAI39_2140.
- ATP [cytosol] + H2O [cytosol] + Putrescine [periplasm] → ADP [cytosol] + H+ [cytosol] + Phosphate [cytosol] + Putrescine [cytosol]. putrescine transport via ABC system (periplasm) (EC 3.6.3.31), encoded by (ECIAI39_0834 and ECIAI39_0835 and ECIAI39_0836 and ECIAI39_0837) or (ECIAI39_2034 and ECIAI39_2035 and ECIAI39_2036 and ECIAI39_2037).
- Ornithine [cytosol] + Putrescine [periplasm] ⇌ Ornithine [periplasm] + Putrescine [cytosol]. putrescine/ornithine antiporter (periplasm), encoded by ECIAI39_0650.
- L-Arginine [periplasm] + Ornithine [cytosol] ⇌ L-Arginine [cytosol] + Ornithine [periplasm]. arginine/ornithine antiporter (periplasm), encoded by ECIAI39_1453.
- Agmatine [cytosol] + L-Arginine [periplasm] ⇌ Agmatine [periplasm] + L-Arginine [cytosol]. Arginine/agmatine antiport (periplasm), encoded by ECIAI39_4539.
- L-Arginine [cytosol] + H+ [periplasm] → L-Arginine [periplasm] + H+ [cytosol]. L-arginine transport out via proton antiport (cytoplasm to periplasm), encoded by ECIAI39_3337.
- L-Arginine [periplasm] + ATP [cytosol] + H2O [cytosol] → ADP [cytosol] + L-Arginine [cytosol] + H+ [cytosol] + Phosphate [cytosol]. L-arginine transport via ABC system (periplasm) (EC 3.6.3.21), encoded by (ECIAI39_2459 and ECIAI39_2456 and ECIAI39_2455 and ECIAI39_2457) or (ECIAI39_0843 and ECIAI39_0840 and ECIAI39_0841 and ECIAI39_0844 and ECIAI39_0842).
- ATP [cytosol] + H2O [cytosol] + Ornithine [periplasm] → ADP [cytosol] + H+ [cytosol] + Ornithine [cytosol] + Phosphate [cytosol]. ornithine transport via ABC system (periplasm) (EC 3.6.3.21), encoded by ECIAI39_2459 and ECIAI39_2456 and ECIAI39_2455 and ECIAI39_2457.
- H+ [periplasm] + Putrescine [periplasm] → H+ [cytosol] + Putrescine [cytosol]. putrescine transport in via proton symport, encoded by ECIAI39_1647 or ECIAI39_0650.
- Pyridoxamine [periplasm] → Pyridoxamine [cytosol]. pyridoxamine import, no gene assigned.
- Pyridoxine [periplasm] → Pyridoxine [cytosol]. pyridoxine import, no gene assigned.
- Pyridoxal [periplasm] → Pyridoxal [cytosol]. pyridoxal import, no gene assigned.
- Quinate [periplasm] ⇌ Quinate [cytosol]. Quinate transport (periplasm), no gene assigned.
- ATP [cytosol] + H2O [cytosol] + D-Ribose [periplasm] → ADP [cytosol] + H+ [cytosol] + Phosphate [cytosol] + D-Ribose [cytosol]. D-ribose transport via ABC system (periplasm) (EC 3.6.3.17), encoded by (ECIAI39_4354 and ECIAI39_4356 and ECIAI39_4355 and ECIAI39_4353) or (ECIAI39_4511 and ECIAI39_4512 and ECIAI39_4510).
- H+ [periplasm] + L-Rhamnose [periplasm] → H+ [cytosol] + L-Rhamnose [cytosol]. L-rhamnose transport via proton symport (periplasm), encoded by ECIAI39_3088.
- Phosphoenolpyruvate [cytosol] + D-Sorbitol [periplasm] → Pyruvate [cytosol] + D-Sorbitol 6-phosphate [cytosol]. D-sorbitol transport via PEP:Pyr PTS (periplasm), encoded by ECIAI39_2561 and ECIAI39_2562 and ECIAI39_2888 and ECIAI39_2890 and ECIAI39_2889.
- H+ [periplasm] + L-Serine [periplasm] ⇌ H+ [cytosol] + L-Serine [cytosol]. L-serine reversible transport via proton symport (periplasm), encoded by ECIAI39_3218 or ECIAI39_3617.
- Sodium [periplasm] + L-Serine [periplasm] → Sodium [cytosol] + L-Serine [cytosol]. L-serine via sodium symport (periplasm), encoded by ECIAI39_3586.
- H+ [periplasm] + Shikimate [periplasm] → H+ [cytosol] + Shikimate [cytosol]. shikimate transport in via proton symport (periplasm), encoded by ECIAI39_1064.
- Phosphoenolpyruvate [cytosol] + Sucrose [periplasm] → Pyruvate [cytosol] + Sucrose 6-phosphate [cytosol]. sucrose transport via PEP:Pyr  (periplasm), encoded by ECIAI39_2563 and ECIAI39_2574 and ECIAI39_2561 and ECIAI39_2562.
- ATP [cytosol] + H2O [cytosol] + sulfoacetate [periplasm] → ADP [cytosol] + H+ [cytosol] + Phosphate [cytosol] + sulfoacetate [cytosol]. sulfoacetate transport via ABC system (periplasm), encoded by ECIAI39_2211 and ECIAI39_2214 and ECIAI39_2213.
- 3 H+ [periplasm] + D-tartrate [periplasm] → 3 H+ [cytosol] + D-tartrate [cytosol]. D-tartrate transport via proton symport (3 H) (periplasm), encoded by ECIAI39_4547.
- protein disulfide isomerase II (oxidized) [periplasm] + fused thiol:disulfide interchange protein (reduced) [cytosol] → protein disulfide isomerase II (reduced) [periplasm] + fused thiol:disulfide interchange protein (oxidized) [cytosol]. thiol:disulfide reductase (DsbC), encoded by ECIAI39_3309 and ECIAI39_4601.
- fused thiol:disulfide interchange protein (reduced) [cytosol] + periplasmic disulfide isomerase/thiol-disulphide oxidase (oxidized) [periplasm] → fused thiol:disulfide interchange protein (oxidized) [cytosol] + periplasmic disulfide isomerase/thiol-disulphide oxidase (reduced) [periplasm]. thiol:disulfide reductase (DsbG), encoded by ECIAI39_4601 and ECIAI39_0582.
- H+ [periplasm] + Thymidine [periplasm] → H+ [cytosol] + Thymidine [cytosol]. thymidine transport in via proton symport (periplasm), encoded by ECIAI39_2539 or ECIAI39_3388.
- ATP [cytosol] + H2O [cytosol] + Thiamin [periplasm] → ADP [cytosol] + H+ [cytosol] + Phosphate [cytosol] + Thiamin [cytosol]. thiamine transport via ABC system (periplasm), encoded by ECIAI39_0073 and ECIAI39_0072 and ECIAI39_0071.
- H+ [periplasm] + Thymine [cytosol] → H+ [cytosol] + Thymine [periplasm]. thymine transport out via proton antiport (periplasm), no gene assigned.
- Phosphoenolpyruvate [cytosol] + Trehalose [periplasm] → Pyruvate [cytosol] + alpha,alpha'-Trehalose 6-phosphate [cytosol]. trehalose transport via PEP:Pyr PTS (periplasm) (EC 2.7.1.69), encoded by ECIAI39_2563 and ECIAI39_2561 and ECIAI39_2562 and ECIAI39_4715.
- H+ [periplasm] + L-Tryptophan [periplasm] ⇌ H+ [cytosol] + L-Tryptophan [cytosol]. L-tryptophan reversible transport via proton symport (periplasm), encoded by ECIAI39_3658 or ECIAI39_4313 or ECIAI39_1735 or ECIAI39_0112.
- H+ [periplasm] + L-Tyrosine [periplasm] ⇌ H+ [cytosol] + L-Tyrosine [cytosol]. L-tyrosine reversible transport via proton symport (periplasm), encoded by ECIAI39_1735 or ECIAI39_1145 or ECIAI39_0112 or ECIAI39_0551.
- H+ [periplasm] + Uracil [periplasm] → H+ [cytosol] + Uracil [cytosol]. uracil transport in via proton symport (periplasm), encoded by ECIAI39_2638.
- Urea [periplasm] ⇌ Urea [cytosol]. Urea transport via facilitate diffusion (periplasm), encoded by ECIAI39_3069.
- H+ [periplasm] + Uridine [periplasm] → H+ [cytosol] + Uridine [cytosol]. uridine transport in via proton symport (periplasm), encoded by ECIAI39_2539 or ECIAI39_3388.
- ATP [cytosol] + H2O [cytosol] + L-Valine [periplasm] → ADP [cytosol] + H+ [cytosol] + Phosphate [cytosol] + L-Valine [cytosol]. L-valine transport via ABC system (periplasm), encoded by ECIAI39_3935 and ECIAI39_3936 and ECIAI39_3938 and ECIAI39_3941 and ECIAI39_3937.
- H+ [periplasm] + L-Valine [periplasm] ⇌ H+ [cytosol] + L-Valine [cytosol]. L-valine reversible transport via proton symport (periplasm), encoded by ECIAI39_0281 or (ECIAI39_2872 and ECIAI39_2871).
- H+ [periplasm] + Xanthine [periplasm] → H+ [cytosol] + Xanthine [cytosol]. xanthine transport in via proton symport (periplasm), encoded by ECIAI39_4176 or ECIAI39_3297.
- Xanthine [periplasm] ⇌ Xanthine [cytosol]. xanthine reversible transport (periplasm), no gene assigned.
- H+ [periplasm] + Xanthosine [periplasm] ⇌ H+ [cytosol] + Xanthosine [cytosol]. Xanthosine transport via proton symport (periplasm), encoded by ECIAI39_2548.
- H+ [periplasm] + L-Xylulose [periplasm] → H+ [cytosol] + L-Xylulose [cytosol]. L-xylulose transport in via proton symport (periplasm), encoded by ECIAI39_4089 and ECIAI39_4090 and ECIAI39_4091.
- ATP [cytosol] + H2O [cytosol] + D-Xylose [periplasm] → ADP [cytosol] + H+ [cytosol] + Phosphate [cytosol] + D-Xylose [cytosol]. D-xylose transport via ABC system (periplasm), encoded by ECIAI39_4078 and ECIAI39_4079 and ECIAI39_4080.
- L-tartrate [periplasm] ⇌ L-tartrate [cytosol]. Tartrate facilitated transport periplasm, no gene assigned.
- Succinate [cytosol] + L-tartrate [periplasm] ⇌ Succinate [periplasm] + L-tartrate [cytosol]. Tartrate/succinate antiporter (periplasm), encoded by ECIAI39_3559.
- 2 H+ [periplasm] + Succinate [periplasm] → 2 H+ [cytosol] + Succinate [cytosol]. succinate transport via proton symport (2 H) (periplasm), encoded by ECIAI39_4031.
- Citrate [periplasm] + Succinate [cytosol] → Citrate [cytosol] + Succinate [periplasm]. Citrate transport via succinate antiport (periplasm), encoded by ECIAI39_0588.
- Citrate [cytosol] + H+ [periplasm] → Citrate [periplasm] + H+ [cytosol]. citrate transport out via proton antiport (periplasm), no gene assigned.
- 3 H+ [periplasm] + Succinate [periplasm] → 3 H+ [cytosol] + Succinate [cytosol]. Succintate transport via proton symport (3 H) (periplasm), encoded by ECIAI39_4547 or ECIAI39_4603.
- L-Aspartate [periplasm] + Succinate [cytosol] → L-Aspartate [cytosol] + Succinate [periplasm]. succinate:aspartate antiporter (periplasm), encoded by ECIAI39_4603 or ECIAI39_4547 or ECIAI39_0597. Closed in the default model.
- H+ [periplasm] + Succinate [cytosol] → H+ [cytosol] + Succinate [periplasm]. succinate transport out via proton antiport (periplasm), no gene assigned.
- Fumarate [periplasm] + Succinate [cytosol] → Fumarate [cytosol] + Succinate [periplasm]. succinate:fumarate antiporter (periplasm), encoded by ECIAI39_4547 or ECIAI39_0597 or ECIAI39_4603. Closed in the default model.
- L-Malate [periplasm] + Succinate [cytosol] → L-Malate [cytosol] + Succinate [periplasm]. succinate:malate antiporter (periplasm), encoded by ECIAI39_4603 or ECIAI39_4547 or ECIAI39_0597. Closed in the default model.
- H+ [periplasm] + L-Malate [cytosol] → H+ [cytosol] + L-Malate [periplasm]. L-malate transport out via proton antiport (periplasm), no gene assigned.
- 2 H+ [periplasm] + L-Malate [periplasm] → 2 H+ [cytosol] + L-Malate [cytosol]. Malate transport via proton symport (2 H) (periplasm), encoded by ECIAI39_4031.
- 3 H+ [periplasm] + L-Malate [periplasm] → 3 H+ [cytosol] + L-Malate [cytosol]. Malate transport via proton symport (3 H) (periplasm), encoded by ECIAI39_4547 or ECIAI39_4603.
- Succinate [cytosol] + D-tartrate [periplasm] → Succinate [periplasm] + D-tartrate [cytosol]. succinate:D-tartrate antiporter (periplasm), encoded by ECIAI39_4547. Closed in the default model.
- Aminoimidazole-riboside [periplasm] ⇌ Aminoimidazole-riboside [cytosol]. Aminoimidazole riboside facilitated transport periplasm, no gene assigned.
- ATP [cytosol] + L-Cystine [periplasm] + H2O [cytosol] → ADP [cytosol] + L-Cystine [cytosol] + H+ [cytosol] + Phosphate [cytosol]. L cystine uptake via ABC system periplasm (EC 3.6.3.21), no gene assigned.
- 4-Hydroxy-L-threonine [periplasm] + H+ [periplasm] ⇌ 4-Hydroxy-L-threonine [cytosol] + H+ [cytosol]. 4-hydroxy-L-threonine transport, encoded by ECIAI39_3617.
- 1-deoxy-D-xylulose [periplasm] + H+ [periplasm] → 1-deoxy-D-xylulose [cytosol] + H+ [cytosol]. 1-deoxy-d-xyluose transport, no gene assigned.
- 2 H+ [periplasm] + Oxaloacetate [periplasm] → 2 H+ [cytosol] + Oxaloacetate [cytosol]. Oxaloacetate transport via proton symport 2 H  periplasm, encoded by ECIAI39_4031.
- 4-Hydroxyphenylacetate [periplasm] + H+ [periplasm] → 4-Hydroxyphenylacetate [cytosol] + H+ [cytosol]. 4 hydroxyphenylacetate transport in via proton symport periplasm, encoded by ECIAI39_2371.
- L-Galactonate [periplasm] + H+ [periplasm] → L-Galactonate [cytosol] + H+ [cytosol]. L-galactonate transport via proton symport (periplasm), no gene assigned.
- 2(alpha-D-Mannosyl)-D-glycerate [periplasm] + Phosphoenolpyruvate [cytosol] → 2(alpha-D-Mannosyl-6-phosphate)-D-glycerate [cytosol] + Pyruvate [cytosol]. 2-O-alpha-mannosyl-D-glycerate transport via PEP:Pyr PTS (periplasm), no gene assigned.
- H+ [periplasm] + psicoselysine [periplasm] → H+ [cytosol] + psicoselysine [cytosol]. psicoselysine transport via proton symport (periplasm), no gene assigned.
- H+ [periplasm] + S-Methyl-L-methionine [periplasm] → H+ [cytosol] + S-Methyl-L-methionine [cytosol]. S-methylmethionine permease (periplasm), no gene assigned.
- Cellobiose [periplasm] + Phosphoenolpyruvate [cytosol] → Cellobiose 6 phosphate [cytosol] + Pyruvate [cytosol]. cellobiose transport via PEPPyr periplasm, encoded by ECIAI39_1831 and ECIAI39_1832 and ECIAI39_1833.
- Phosphoenolpyruvate [cytosol] + Salicin [periplasm] → Pyruvate [cytosol] + Salicin 6 phosphate [cytosol]. Salicin transport via PEPPyr periplasm, encoded by ECIAI39_1831 and ECIAI39_1832 and ECIAI39_1833.
- N-Acetyl-D-galactosamine [periplasm] + Phosphoenolpyruvate [cytosol] → N Acetyl D galactosamine 6 phosphate [cytosol] + Pyruvate [cytosol]. N-Acetyl-D-galactosamine transport via PEP:Pyr PTS  (periplasm), encoded by ECIAI39_3632 and ECIAI39_3633 and ECIAI39_3634 and ECIAI39_3635 and ECIAI39_3636.
- L-Arabinose [periplasm] + ATP [cytosol] + H2O [cytosol] → ADP [cytosol] + L-Arabinose [cytosol] + H+ [cytosol] + Phosphate [cytosol]. L-arabinose transport via ABC system (periplasm) (EC 3.6.3.17), encoded by ECIAI39_1152 and ECIAI39_1153 and ECIAI39_1154.
- L-Arabinose [periplasm] + H+ [periplasm] ⇌ L-Arabinose [cytosol] + H+ [cytosol]. L-arabinose transport via proton symport (periplasm), encoded by ECIAI39_3261.
- L-Arabinose [cytosol] + H+ [periplasm] → L-Arabinose [periplasm] + H+ [cytosol]. L-arabinose transport via proton antiport (periplasm), encoded by ECIAI39_1824.
- 1,5-Diaminopentane [cytosol] + H+ [periplasm] + L-Lysine [periplasm] → 1,5-Diaminopentane [periplasm] + H+ [cytosol] + L-Lysine [cytosol]. Lysine/Cadaverine antiporter (periplasm), encoded by ECIAI39_4561.
- H+ [periplasm] + L-Lysine [cytosol] → H+ [cytosol] + L-Lysine [periplasm]. L-lysine transport out via proton antiport (cytoplasm to periplasm), encoded by ECIAI39_3337.
- ATP [cytosol] + H2O [cytosol] + L-Lysine [periplasm] → ADP [cytosol] + H+ [cytosol] + L-Lysine [cytosol] + Phosphate [cytosol]. L-lysine transport via ABC system (periplasm) (EC 3.6.3.21), encoded by ECIAI39_2459 and ECIAI39_2456 and ECIAI39_2455 and ECIAI39_2457.
- H+ [periplasm] + L-Lysine [periplasm] → H+ [cytosol] + L-Lysine [cytosol]. L-lysine transport in via proton symport (periplasm), encoded by ECIAI39_2296.
- ATP [cytosol] + D-Carnitine [periplasm] + H2O [cytosol] → ADP [cytosol] + D-Carnitine [cytosol] + H+ [cytosol] + Phosphate [cytosol]. D-carnitine transport via ABC system (periplasm), encoded by ECIAI39_2867 and ECIAI39_2868 and ECIAI39_2869.
- D-Carnitine [periplasm] + H+ [periplasm] ⇌ D-Carnitine [cytosol] + H+ [cytosol]. D-carnitine outward transport (H+ antiport), encoded by ECIAI39_4534.
- D-Carnitine [cytosol] + L-Carnitine [periplasm] → D-Carnitine [periplasm] + L-Carnitine [cytosol]. L-carnitine/D-carnitine antiporter (periplasm), encoded by ECIAI39_0041.
- ATP [cytosol] + L-Cysteine [cytosol] + H2O [cytosol] → ADP [cytosol] + L-Cysteine [periplasm] + H+ [cytosol] + Phosphate [cytosol]. L-cysteine export via ABC system (cytoplasm to periplasm) (EC 3.6.3.21), encoded by ECIAI39_2264 and ECIAI39_2263.
- ATP [cytosol] + L-Cysteine [periplasm] + H2O [cytosol] → ADP [cytosol] + L-Cysteine [cytosol] + H+ [cytosol] + Phosphate [cytosol]. L-cysteine uptake via ABC system (periplasm) (EC 3.6.3.21), no gene assigned.
- L-Cysteine [cytosol] → L-Cysteine [periplasm]. L-cysteine export via facilitated transport, encoded by ECIAI39_2786 or ECIAI39_1835.
- Formate [periplasm] + H+ [periplasm] → Formate [cytosol] + H+ [cytosol]. formate transport via proton symport (uptake only, periplasm), encoded by ECIAI39_2244 or ECIAI39_2632.
- Formate [cytosol] → Formate [periplasm]. formate transport via diffusion (cytoplasm to periplasm), encoded by ECIAI39_2244 or ECIAI39_2632.
- ATP [cytosol] + Reduced glutathione [cytosol] + H2O [cytosol] → ADP [cytosol] + Reduced glutathione [periplasm] + H+ [cytosol] + Phosphate [cytosol]. glutathione export via ABC system (cytoplasm to periplasm), encoded by ECIAI39_2264 and ECIAI39_2263.
- ATP [cytosol] + Reduced glutathione [periplasm] + H2O [cytosol] → ADP [cytosol] + Reduced glutathione [cytosol] + H+ [cytosol] + Phosphate [cytosol]. Reduced glutathione via ABC system (periplasm), encoded by ECIAI39_0806 and ECIAI39_0807 and ECIAI39_0808 and ECIAI39_0809.
- H+ [periplasm] + Lactose [cytosol] → H+ [cytosol] + Lactose [periplasm]. Lactose transport via proton aniport (periplasm), encoded by ECIAI39_2310 or ECIAI39_1824.
- H+ [periplasm] + Lactose [periplasm] ⇌ H+ [cytosol] + Lactose [cytosol]. Lactose transport via proton symport (periplasm), encoded by ECIAI39_0335.
- H+ [periplasm] + Melibiose [periplasm] → H+ [cytosol] + Melibiose [cytosol]. melibiose transport in via symport (periplasm), encoded by ECIAI39_4544.
- H+ [periplasm] + Melibiose [cytosol] → H+ [cytosol] + Melibiose [periplasm]. melibiose transport in via antiport (periplasm), encoded by ECIAI39_1824.
- ATP [cytosol] + H2O [cytosol] + Spermidine [periplasm] → ADP [cytosol] + H+ [cytosol] + Phosphate [cytosol] + Spermidine [cytosol]. spermidine transport via ABC system (periplasm) (EC 3.6.3.31), encoded by ECIAI39_2034 and ECIAI39_2035 and ECIAI39_2036 and ECIAI39_2037.
- H+ [periplasm] + Spermidine [cytosol] → H+ [cytosol] + Spermidine [periplasm]. spermidine transport out via proton antiport (periplasm), encoded by ECIAI39_1459 and ECIAI39_1458.
- ATP [cytosol] + H2O [cytosol] + L-Threonine [periplasm] → ADP [cytosol] + H+ [cytosol] + Phosphate [cytosol] + L-Threonine [cytosol]. L-threonine transport via ABC system (periplasm), encoded by ECIAI39_3935 and ECIAI39_3936 and ECIAI39_3938 and ECIAI39_3941 and ECIAI39_3937.
- H+ [periplasm] + L-Threonine [cytosol] → H+ [cytosol] + L-Threonine [periplasm]. L-threonine efflux transport via proton antiport (periplasm), encoded by ECIAI39_0791 or ECIAI39_3186.
- H+ [periplasm] + L-Threonine [periplasm] ⇌ H+ [cytosol] + L-Threonine [cytosol]. L-threonine reversible transport via proton symport (periplasm), encoded by ECIAI39_3617.
- Sodium [periplasm] + L-Threonine [periplasm] → Sodium [cytosol] + L-Threonine [cytosol]. L-threonine  via sodium symport (periplasm), encoded by ECIAI39_3586.
- D-Arabinose [cytosol] + H+ [periplasm] → D-Arabinose [periplasm] + H+ [cytosol]. D-arabinose transport via proton antiport (periplasm), encoded by ECIAI39_1824.
- D-Arabinose [periplasm] + H+ [periplasm] ⇌ D-Arabinose [cytosol] + H+ [cytosol]. D-arabinose transport via proton symport (periplasm), encoded by ECIAI39_3261.
- D-Arabinose [periplasm] + ATP [cytosol] + H2O [cytosol] → ADP [cytosol] + D-Arabinose [cytosol] + H+ [cytosol] + Phosphate [cytosol]. D-arabinose transport via ABC system (periplasm), encoded by ECIAI39_1152 and ECIAI39_1153 and ECIAI39_1154.

Subsystem: Transport, Inner Membrane